# De Novo Triacylglycerol Biosynthesis TG(10:0/i-12:0/i-14:0) (SMP0032081, PW032980)

Organism: Homo sapiens
Category: Metabolite Pathway / Metabolic

## Summary
A triglyceride (TG, triacylglycerol, TAG, or triacylglyceride) is an ester derived from glycerol and three fatty acids. Triglycerides are the main constituents of body fat in humans and other animals, as well as vegetable fat. They are also present in the blood to enable the bidirectional transference of adipose fat and blood glucose from the liver, and are a major component of human skin oils. (Wikipedia) De novo biosynthesis of triglycerides is also known as the phosphatidic acid pathway, and it is mainly associated with the liver and adipose tissue. All membrane-localized enzymes are coloured dark green in the image. First, dihydroxyacetone phosphate (or glycerone phosphate) from glycolysis is used by the cytosolic enzyme glycerol-3-phosphate dehydrogenase [NAD(+)] to synthesize sn-glycerol 3-phosphate. Second, the mitochondrial outer membrane enzyme glycerol-3-phosphate acyltransferase esterifies an acyl-group to the sn-1 position of sn-glycerol 3-phosphate to form 1-acyl-sn-glycerol 3-phosphate (lysophosphatidic acid or LPA). The next three steps are localized to the endoplasmic reticulum membrane. The enzyme 1-acyl-sn-glycerol-3-phosphate acyltransferase converts LPA into phosphatidic acid (1,2-diacyl-sn-glycerol 3-phosphate) by esterifying an acyl-group to the sn-2 position of the glycerol backbone. Next, magnesium-dependent phosphatidate phosphatase catalyzes the conversion of phosphatidic acid into diacylglycerol. Last, the enzyme diacylglycerol O-acyltransferase synthesizes triacylglycerol from diacylglycerol and a fatty acyl-CoA.

## Reactions and transport
1. NADH + Dihydroxyacetone phosphate + Hydrogen Ion => NAD + Glycerol 3-phosphate; enzyme: Glycerol-3-phosphate dehydrogenase [NAD(+)], cytoplasmic (GPD1)
2. Decanoyl-CoA + Glycerol 3-phosphate => Coenzyme A + LPA(10:0/0:0); enzyme: Glycerol-3-phosphate acyltransferase 1, mitochondrial (GPAM)
3. Isododecanoyl-CoA + LPA(10:0/0:0) => Coenzyme A + PA(10:0/i-12:0); enzyme: 1-acyl-sn-glycerol-3-phosphate acyltransferase alpha (AGPAT1)
4. Water + PA(10:0/i-12:0) => DG(10:0/i-12:0/0:0) + Phosphate; enzyme: Phosphatidate phosphatase LPIN1 (LPIN1)
5. DG(10:0/i-12:0/0:0) + Isotetradecanoyl-CoA => Coenzyme A + TG(10:0/i-12:0/i-14:0); enzyme: Diacylglycerol O-acyltransferase 1 (DGAT1)

## Linked pathways
Glycolysis via Dihydroxyacetone phosphate

## Proteins
Glycerol-3-phosphate acyltransferase 1, mitochondrial (GPAM, Q9HCL2); Glycerol-3-phosphate dehydrogenase [NAD(+)], cytoplasmic (GPD1, P21695); 1-acyl-sn-glycerol-3-phosphate acyltransferase alpha (AGPAT1, Q99943); Diacylglycerol O-acyltransferase 1 (DGAT1, O75907); Phosphatidate phosphatase LPIN1 (LPIN1, Q14693)

## Metabolites
Coenzyme A; DG(10:0/i-12:0/0:0); Decanoyl-CoA; Dihydroxyacetone phosphate; Glycerol 3-phosphate; Hydrogen Ion; Isododecanoyl-CoA; Isotetradecanoyl-CoA; LPA(10:0/0:0); NAD; NADH; PA(10:0/i-12:0); Phosphate; TG(10:0/i-12:0/i-14:0); Water

## References
PMID 18238778, PMID 21873652, PMID 16214399, PMID 8944226, PMID 24549054, PMID 7772607, PMID 14702039, PMID 17974005